BT (cumbof/muODE): NADH to cytochrome bo oxidase electron transfer I
Organism: an organism or community that the file does not name
14 reactions and 12 genes.

1. quinone reductase (rxn05747_c0), EC 7.1.1.2
   H+ + NADH + Menaquinone 7 → NAD + mql7  (cytosol)
   Genes: CP092641_1_671

2. NADH:ubiquinone oxidoreductase (rxn06108_c0), EC 7.1.1.2
   H+ + NADH + Q → NAD + QH2  (cytosol)
   Genes: (CP092641_1_1957 and CP092641_1_1958 and CP092641_1_1959 and CP092641_1_1963 and CP092641_1_1964 and (CP092641_1_2836 or CP092641_1_3881) and CP092641_1_3882 and CP092641_1_3884 and CP092641_1_3886 and CP092641_1_3887) or CP092641_1_671

3. NADH dehydrogenase (ubiquinone-8 & 3 protons) (periplasm) (rxn08972_c0), EC 7.1.1.2
   5 H+ [cytosol] + NADH [cytosol] + Ubiquinone-8 [cytosol] ⇌ NAD [cytosol] + 4 H+ [extracellular space] + Ubiquinol-8 [cytosol]
   Genes: CP092641_1_671

4. dihydronicotinamide adenine dinucleotide-coenzyme Q reductase (rxn08975_c0), EC 7.1.1.2
   H+ + NADH + Ubiquinone-8 → NAD + Ubiquinol-8  (cytosol)
   Genes: CP092641_1_671

5. Complex I dehydrogenase (rxn09523_c0), EC 7.1.1.2
   H+ + NADH + Ubiquinone-6 → NAD + Ubiquinol-6  (cytosol)
   Genes: CP092641_1_671

6. NADH dehydrogenase (menaquinone-7 & 4 protons) (rxn13727_c0), EC 7.1.1.2
   5 H+ [cytosol] + NADH [cytosol] + Menaquinone 7 [cytosol] → NAD [cytosol] + 4 H+ [extracellular space] + mql7 [cytosol]
   Genes: CP092641_1_671

7. NADH dehydrogenase (methylmenaquinone7 & no proton) (rxn13728_c0), EC 7.1.1.2
   H+ + NADH + methylmenaquinone 7 → NAD + methymenaquinol 7  (cytosol)
   Genes: CP092641_1_671

8. NADH dehydrogenase (methylmenaquinone-7 & 4 protons) (rxn13729_c0), EC 7.1.1.2
   5 H+ [cytosol] + NADH [cytosol] + methylmenaquinone 7 [cytosol] ⇌ NAD [cytosol] + 4 H+ [extracellular space] + methymenaquinol 7 [cytosol]
   Genes: CP092641_1_671

9. NADH dehydrogenase (menaquinone-8 & 0 protons) (rxn08971_c0), EC 7.1.1.2
   H+ + NADH + Menaquinone 8 → NAD + Menaquinol 8  (cytosol)
   Genes: CP092641_1_671

10. NADH dehydrogenase (menaquinone-8 & 3 protons) (periplasm) (rxn08973_c0), EC 7.1.1.2
   NAD [cytosol] + 3 H+ [extracellular space] + Menaquinol 8 [cytosol] → 4 H+ [cytosol] + NADH [cytosol] + Menaquinone 8 [cytosol]
   Genes: CP092641_1_671

11. NADH dehydrogenase (menaquinone-8 & 2 protons) (rxn10123_c0), EC 7.1.1.2
   3 H+ [cytosol] + NADH [cytosol] + Menaquinone 8 [cytosol] → NAD [cytosol] + 2 H+ [extracellular space] + Menaquinol 8 [cytosol]
   Genes: CP092641_1_671

12. NADH dehydrogenase (demethylmenaquinone-8 & 3 protons) (periplasm) (rxn08974_c0), EC 7.1.1.2
   NAD [cytosol] + 3 H+ [extracellular space] + 2-Demethylmenaquinol 8 [cytosol] → 4 H+ [cytosol] + NADH [cytosol] + 2-Demethylmenaquinone 8 [cytosol]
   Genes: CP092641_1_671

13. quinone reductase (rxn08976_c0), EC 7.1.1.2
   H+ + NADH + 2-Demethylmenaquinone 8 → NAD + 2-Demethylmenaquinol 8  (cytosol)
   Genes: CP092641_1_671

14. NADH dehydrogenase (demethylmenaquinone-8 & 2.8 protons) (rxn10124_c0), EC 7.1.1.2
   3.8 H+ [cytosol] + NADH [cytosol] + 2-Demethylmenaquinone 8 [cytosol] → NAD [cytosol] + 2.8 H+ [extracellular space] + 2-Demethylmenaquinol 8 [cytosol]
   Genes: CP092641_1_671

Genes: CP092641_1_671, CP092641_1_1957, CP092641_1_1958, CP092641_1_1959, CP092641_1_1963, CP092641_1_1964, CP092641_1_2836, CP092641_1_3881, CP092641_1_3882, CP092641_1_3884, CP092641_1_3886, CP092641_1_3887